One subsystem of Lactobacillus vini DSM 20605 (Tjmoutinho/Lactobacillus), a genome-scale metabolic model of Liquorilactobacillus vini DSM 20605: 14 reactions and 14 genes.
The model file names no subsystems; reactions are grouped by the subsystem or pathway that their identifiers have in BiGG, VMH, KEGG or MetaCyc, so a group may be only a fragment of its pathway.

1. ATP:shikimate 3-phosphotransferase, EC 2.7.1.71
   ATP + Shikimate <-> ADP + H+ + 3-phosphoshikimate  (cytosol)
   Genes: 1133569_._4_._peg_._1843

2. Shikimate:NADP+ 3-oxidoreductase, EC 1.1.1.25, 1.1.1.282
   NADP + Shikimate <-> NADPH + H+ + 3-Dehydroshikimate  (cytosol)
   Genes: 1133569_._4_._peg_._713

3. 5-O-(1-Carboxyvinyl)-3-phosphoshikimate phosphate-lyase (chorismate-forming), EC 4.2.3.5
   5-O--1-Carboxyvinyl-3-phosphoshikimate -> Phosphate + Chorismate  (cytosol)
   Genes: 1133569_._4_._peg_._864

4. L-arogenate:2-oxoglutarate aminotransferase, EC 2.6.1.57, 2.6.1.78
   Oxaloacetate + Pretyrosine <-> L-Aspartate + Prephenate  (cytosol)
   Genes: 1133569_._4_._peg_._2327

5. Prephenate:NAD+ oxidoreductase(decarboxylating), EC 1.3.1.12
   NAD + Prephenate -> NADH + CO2 + p-hydroxyphenylpyruvate  (cytosol)
   Genes: 1133569_._4_._peg_._1844

6. Prephenate:NADP+ oxidoreductase(decarboxylating), EC 1.3.1.13
   NADP + Prephenate -> NADPH + CO2 + p-hydroxyphenylpyruvate  (cytosol)
   Genes: 1133569_._4_._peg_._1844

7. N-(5-Phospho-D-ribosyl)anthranilate:pyrophosphate phosphoribosyl-transferase, EC 2.4.2.18
   Anthranilate + PRPP -> PPi + H+ + N-5-phosphoribosyl-anthranilate  (cytosol)
   Genes: 1133569_._4_._peg_._1202

8. N-(5-Phospho-beta-D-ribosyl)anthranilate ketol-isomerase, EC 5.3.1.24
   N-5-phosphoribosyl-anthranilate <-> 1-(2-carboxyphenylamino)-1-deoxyribulose 5-phosphate  (cytosol)
   Genes: 1133569_._4_._peg_._1204

9. 1-(2-Carboxyphenylamino)-1-deoxy-D-ribulose-5-phosphate carboxy-lyase(cyclizing), EC 4.1.1.48
   H+ + 1-(2-carboxyphenylamino)-1-deoxyribulose 5-phosphate -> H2O + CO2 + Indoleglycerol phosphate  (cytosol)
   Genes: 1133569_._4_._peg_._1203

10. (1S,2R)-1-C-(indol-3-yl)glycerol 3-phosphate D-glyceraldehyde-3-phosphate-lyase, EC 4.1.2.8, 4.2.1.20
   Indoleglycerol phosphate <-> Glyceraldehyde3-phosphate + indol  (cytosol)
   Genes: (1133569_._4_._peg_._1001 or 1133569_._4_._peg_._1205) and 1133569_._4_._peg_._1206

11. L-serine hydro-lyase (adding indole; L-tryptophan-forming), EC 4.2.1.122, 4.2.1.20
   L-Serine + indol -> H2O + L-Tryptophan  (cytosol)
   Genes: (1133569_._4_._peg_._1001 or 1133569_._4_._peg_._1205) and 1133569_._4_._peg_._1206

12. Phosphoenolpyruvate:D-erythrose-4-phosphate C-(1-carboxyvinyl)transferase (phosphate hydrolysing, 2-carboxy-2-oxoethyl-forming), EC 2.5.1.54, 4.1.2.15
   H2O + Phosphoenolpyruvate + D-Erythrose4-phosphate -> Phosphate + DAHP  (cytosol)
   Genes: 1133569_._4_._peg_._712

13. 2-Dehydro-3-deoxy-D-arabino-heptonate 7-phosphate phosphate-lyase (cyclyzing), EC 4.2.3.4
   DAHP -> Phosphate + 5-Dehydroquinate  (cytosol)
   Genes: 1133569_._4_._peg_._711

14. 3-Dehydroquinate hydro-lyase, EC 4.2.1.10
   5-Dehydroquinate -> H2O + 3-Dehydroshikimate  (cytosol)
   Genes: 1133569_._4_._peg_._624

Genes: 1133569_._4_._peg_._1001, 1133569_._4_._peg_._1205, 1133569_._4_._peg_._1206, 1133569_._4_._peg_._1843, 1133569_._4_._peg_._1844, 1133569_._4_._peg_._711, 1133569_._4_._peg_._713, 1133569_._4_._peg_._864, 1133569_._4_._peg_._2327, 1133569_._4_._peg_._1204, 1133569_._4_._peg_._1202, 1133569_._4_._peg_._624, 1133569_._4_._peg_._712, 1133569_._4_._peg_._1203

Subsystem: Phenylalanine, tyrosine and tryptophan biosynthesis